A KEGG organism pathway
Organism: Eriocheir sinensis (Chinese mitten crab) (Eukaryotes > Animals > other Arthropods > Crustaceans)
The steps and any description are KEGG's general ones. This genome's genes are matched to them by orthology.

Reactions:
- Sulfate => Adenylyl sulfate. ATP + Sulfate <=> Diphosphate + Adenylyl sulfate (R00529, EC 2.7.7.4). Catalysed by 3'-phosphoadenosine 5'-phosphosulfate synthase: Papss (126984639).
- Adenylyl sulfate => 3'-Phosphoadenylyl sulfate. ATP + Adenylyl sulfate <=> ADP + 3'-Phosphoadenylyl sulfate (R00509, EC 2.7.1.25). Catalysed by 3'-phosphoadenosine 5'-phosphosulfate synthase: Papss.

This pathway is Sulfur cycle - Eriocheir sinensis (Chinese mitten crab).
KEGG pathway esn01320
Class: Pathway map
